Pathway: 2-Oxocarboxylic acid metabolism - Pichia kudriavzevii
KEGG pathway pkz01210
Organism: Pichia kudriavzevii (Eukaryotes > Fungi > Ascomycetes > Pichiomycetes)
Projected from a reference pathway through KEGG orthologs, so not all of it need apply to this organism.
Class: Pathway map

Valine/isoleucine biosynthesis, pyruvate => valine / 2-oxobutanoate => isoleucine (module M00019, complete in this genome):
Step 1: Pyruvate => (S)-2-Acetolactate. (S)-2-Acetolactate + CO2 <=> 2 Pyruvate (R00226, EC 2.2.1.6). Catalysed by acetolactate synthase I/II/III large subunit: C5L36_0E02970; acetolactate synthase I/III small subunit: C5L36_0C02320.
Step 2: (S)-2-Acetolactate <=> 3-Hydroxy-3-methyl-2-oxobutanoic acid (R05071, EC 1.1.1.86). Catalysed by ketol-acid reductoisomerase: C5L36_0E00720.
Step 3: 3-Hydroxy-3-methyl-2-oxobutanoic acid => (R)-2,3-Dihydroxy-3-methylbutanoate. (R)-2,3-Dihydroxy-3-methylbutanoate + NADP+ <=> 3-Hydroxy-3-methyl-2-oxobutanoic acid + NADPH + H+ (R04440, EC 1.1.1.86). Catalysed by ketol-acid reductoisomerase: C5L36_0E00720.
Alternative to steps 2-3: (S)-2-Acetolactate => (R)-2,3-Dihydroxy-3-methylbutanoate. (R)-2,3-Dihydroxy-3-methylbutanoate + NADP+ <=> (S)-2-Acetolactate + NADPH + H+ (R04439, EC 1.1.1.86). Catalysed by ketol-acid reductoisomerase: C5L36_0E00720.
Step 4: (R)-2,3-Dihydroxy-3-methylbutanoate => 3-Methyl-2-oxobutanoic acid. (R)-2,3-Dihydroxy-3-methylbutanoate <=> 3-Methyl-2-oxobutanoic acid + H2O (R04441, EC 4.2.1.9). Catalysed by dihydroxy-acid dehydratase: C5L36_0A04800.
Step 5: 3-Methyl-2-oxobutanoic acid <=> L-Valine. L-Valine + 2-Oxoglutarate <=> 3-Methyl-2-oxobutanoic acid + L-Glutamate (R01214, EC 2.6.1.42). Catalysed by branched-chain amino acid aminotransferase: C5L36_0B05710, C5L36_0C09980.
Step 6: New starting compound: 2-Oxobutanoate => (S)-2-Aceto-2-hydroxybutanoate. Pyruvate + 2-Oxobutanoate <=> (S)-2-Aceto-2-hydroxybutanoate + CO2 (R08648, EC 2.2.1.6). Catalysed by acetolactate synthase I/II/III large subunit: C5L36_0E02970; acetolactate synthase I/III small subunit: C5L36_0C02320.
Step 7: (S)-2-Aceto-2-hydroxybutanoate <=> (R)-3-Hydroxy-3-methyl-2-oxopentanoate (R05069, EC 1.1.1.86). Catalysed by ketol-acid reductoisomerase: C5L36_0E00720.
Step 8: (R)-3-Hydroxy-3-methyl-2-oxopentanoate => (R)-2,3-Dihydroxy-3-methylpentanoate. (R)-2,3-Dihydroxy-3-methylpentanoate + NADP+ <=> (R)-3-Hydroxy-3-methyl-2-oxopentanoate + NADPH + H+ (R05068, EC 1.1.1.86). Catalysed by ketol-acid reductoisomerase: C5L36_0E00720.
Step 9: (R)-2,3-Dihydroxy-3-methylpentanoate => (S)-3-Methyl-2-oxopentanoic acid. (R)-2,3-Dihydroxy-3-methylpentanoate <=> (S)-3-Methyl-2-oxopentanoic acid + H2O (R05070, EC 4.2.1.9). Catalysed by dihydroxy-acid dehydratase: C5L36_0A04800.
Step 10: (S)-3-Methyl-2-oxopentanoic acid <=> L-Isoleucine. L-Isoleucine + 2-Oxoglutarate <=> (S)-3-Methyl-2-oxopentanoic acid + L-Glutamate (R02199, EC 2.6.1.42). Catalysed by branched-chain amino acid aminotransferase: C5L36_0B05710, C5L36_0C09980.

Citrate cycle, first carbon oxidation, oxaloacetate => 2-oxoglutarate (module M00010, complete in this genome):
Step 1: Oxaloacetate + Acetyl-CoA => Citrate. Citrate + CoA <=> Acetyl-CoA + H2O + Oxaloacetate (R00351, EC 2.3.3.1). Catalysed by citrate synthase: C5L36_0A01330.
Step 2: Citrate => Isocitrate. Citrate <=> cis-Aconitate + H2O (R01325, EC 4.2.1.3). Catalysed by aconitate hydratase: C5L36_0C08340. Then: Isocitrate <=> cis-Aconitate + H2O (R01900, EC 4.2.1.3). Catalysed by aconitate hydratase: C5L36_0C08340. Alternatively: Citrate <=> Isocitrate (R01324, EC 4.2.1.3). Catalysed by aconitate hydratase: C5L36_0C08340.
Step 3: Isocitrate => 2-Oxoglutarate. Isocitrate + NADP+ <=> Oxalosuccinate + NADPH + H+ (R01899, EC 1.1.1.42). Catalysed by isocitrate dehydrogenase: C5L36_0C02220, C5L36_0C07130. Then: Oxalosuccinate <=> 2-Oxoglutarate + CO2 (R00268, EC 1.1.1.42). Catalysed by isocitrate dehydrogenase: C5L36_0C02220, C5L36_0C07130. Alternatively: Isocitrate + NADP+ <=> 2-Oxoglutarate + CO2 + NADPH + H+ (R00267, EC 1.1.1.42). Catalysed by isocitrate dehydrogenase: C5L36_0C02220, C5L36_0C07130. Alternatively: Isocitrate + NAD+ <=> 2-Oxoglutarate + CO2 + NADH + H+ (R00709, EC 1.1.1.41). Catalysed by isocitrate dehydrogenase (NAD+): C5L36_0C04360, C5L36_0D03230.

Lysine biosynthesis, 2-oxoglutarate => 2-oxoadipate (module M00433, complete in this genome):
Step 1: 2-Oxoglutarate + Acetyl-CoA => (R)-2-Hydroxybutane-1,2,4-tricarboxylate. Acetyl-CoA + H2O + 2-Oxoglutarate <=> (R)-2-Hydroxybutane-1,2,4-tricarboxylate + CoA (R00271, EC 2.3.3.14). Catalysed by homocitrate synthase: C5L36_0C01170, C5L36_0D05690.
Step 2: (R)-2-Hydroxybutane-1,2,4-tricarboxylate => (Z)-But-1-ene-1,2,4-tricarboxylate. (R)-2-Hydroxybutane-1,2,4-tricarboxylate <=> (Z)-But-1-ene-1,2,4-tricarboxylate + H2O (R03444, EC 4.2.1.-). Catalysed by homoaconitase: C5L36_0A01390.
Step 3: (Z)-But-1-ene-1,2,4-tricarboxylate => Homoisocitrate. Homoisocitrate <=> (Z)-But-1-ene-1,2,4-tricarboxylate + H2O (R04371, EC 4.2.1.36). Catalysed by homoaconitate hydratase: C5L36_0B00600.
Step 4: Homoisocitrate => 2-Oxoadipate. Homoisocitrate + NAD+ <=> 2-Oxoadipate + CO2 + NADH + H+ (R01934, EC 1.1.1.87). Catalysed by homoisocitrate dehydrogenase: C5L36_0C04140.

Leucine biosynthesis, 2-oxoisovalerate => 2-oxoisocaproate (module M00432, complete in this genome):
Step 1: 3-Methyl-2-oxobutanoic acid + Acetyl-CoA => alpha-Isopropylmalate. alpha-Isopropylmalate + CoA <=> Acetyl-CoA + 3-Methyl-2-oxobutanoic acid + H2O (R01213, EC 2.3.3.13). Catalysed by 2-isopropylmalate synthase: C5L36_0C01090, C5L36_0D05520.
Step 2: alpha-Isopropylmalate => (2R,3S)-3-Isopropylmalate. alpha-Isopropylmalate <=> 2-Isopropylmaleate + H2O (R03968, EC 4.2.1.33). Catalysed by 3-isopropylmalate dehydratase: C5L36_0B06020. Then: (2R,3S)-3-Isopropylmalate <=> 2-Isopropylmaleate + H2O (R04001, EC 4.2.1.33). Catalysed by 3-isopropylmalate dehydratase: C5L36_0B06020.
Step 3: (2R,3S)-3-Isopropylmalate => 4-Methyl-2-oxopentanoate. (2R,3S)-3-Isopropylmalate + NAD+ <=> (2S)-2-Isopropyl-3-oxosuccinate + NADH + H+ (R04426, EC 1.1.1.85). Catalysed by 3-isopropylmalate dehydrogenase: C5L36_0C07920. Then: 4-Methyl-2-oxopentanoate + CO2 <=> (2S)-2-Isopropyl-3-oxosuccinate (R01652). Non-enzymatic.

Ornithine biosynthesis, glutamate => ornithine (module M00028, partly present):
Step 1: L-Glutamate => N-Acetyl-L-glutamate. Acetyl-CoA + L-Glutamate <=> CoA + N-Acetyl-L-glutamate (R00259, EC 2.3.1.1). Catalysed by amino-acid N-acetyltransferase: C5L36_0C10830; glutamate N-acetyltransferase / amino-acid N-acetyltransferase: C5L36_0B00180.
Step 2: N-Acetyl-L-glutamate => N-Acetyl-L-glutamate 5-phosphate. Reaction R02649. No gene is listed for this step.
Step 3: N-Acetyl-L-glutamate 5-phosphate => N-Acetyl-L-glutamate 5-semialdehyde. Reaction R03443. No gene is listed for this step.
Step 4: N-Acetyl-L-glutamate 5-semialdehyde => N-Acetylornithine. N-Acetylornithine + 2-Oxoglutarate <=> N-Acetyl-L-glutamate 5-semialdehyde + L-Glutamate (R02283, EC 2.6.1.11). Catalysed by acetylornithine aminotransferase: C5L36_0B10040.
Step 5: N-Acetylornithine => L-Ornithine. N-Acetylornithine + H2O <=> Acetate + L-Ornithine (R00669, EC 3.5.1.16). Catalysed by acetylornithine deacetylase: C5L36_0C02360. Alternatively: N-Acetylornithine + L-Glutamate <=> L-Ornithine + N-Acetyl-L-glutamate (R02282, EC 2.3.1.35). Catalysed by glutamate N-acetyltransferase / amino-acid N-acetyltransferase: C5L36_0B00180.

Further reactions:
D-erythro-3-Methylmalate => 2-Oxobutanoate. 2-Oxobutanoate + CO2 + NADH + H+ <=> D-erythro-3-Methylmalate + NAD+ (R00994, EC 1.1.1.85). Catalysed by 3-isopropylmalate dehydrogenase: C5L36_0C07920.
L-Aspartate => 4-Phospho-L-aspartate. ATP + L-Aspartate <=> ADP + 4-Phospho-L-aspartate (R00480, EC 2.7.2.4). Catalysed by aspartate kinase: C5L36_0D01800.
4-Phospho-L-aspartate => L-Aspartate 4-semialdehyde. L-Aspartate 4-semialdehyde + Orthophosphate + NADP+ <=> 4-Phospho-L-aspartate + NADPH + H+ (R02291, EC 1.2.1.11). Catalysed by aspartate-semialdehyde dehydrogenase: C5L36_0B00260.
2-Oxoglutarate <=> L-Glutamate. L-Alanine + 2-Oxoglutarate <=> Pyruvate + L-Glutamate (R00258, EC 2.6.1.2). Catalysed by alanine transaminase: C5L36_0A03160.
Links 2-Oxoglutarate + L-Phenylalanine and L-Glutamate + Phenylpyruvate. L-Phenylalanine + 2-Oxoglutarate <=> Phenylpyruvate + L-Glutamate (R00694, EC 2.6.1.1, 2.6.1.5, 2.6.1.57). Catalysed by aromatic amino acid aminotransferase I / 2-aminoadipate transaminase: C5L36_0A12110, C5L36_0E01100; aspartate aminotransferase, cytoplasmic: C5L36_0A01090; aspartate aminotransferase, mitochondrial: C5L36_0B06490.
Links 2-Oxoglutarate + L-Tyrosine and L-Glutamate + 3-(4-Hydroxyphenyl)pyruvate. L-Tyrosine + 2-Oxoglutarate <=> 3-(4-Hydroxyphenyl)pyruvate + L-Glutamate (R00734, EC 2.6.1.1, 2.6.1.5, 2.6.1.57). Catalysed by aromatic amino acid aminotransferase I / 2-aminoadipate transaminase: C5L36_0A12110, C5L36_0E01100; aspartate aminotransferase, cytoplasmic: C5L36_0A01090; aspartate aminotransferase, mitochondrial: C5L36_0B06490.
2-Oxoglutarate => Succinyl-CoA. 2-Oxoglutarate + CoA + NAD+ <=> Succinyl-CoA + CO2 + NADH + H+ (R08549, EC 1.2.1.105). Catalysed by 2-oxoglutarate dehydrogenase E1 component: C5L36_0C10390; dihydrolipoyl dehydrogenase: C5L36_0A06300; 2-oxoglutarate dehydrogenase E2 component (dihydrolipoamide succinyltransferase): C5L36_0D06400.
Homoisocitrate => Oxaloglutarate. Homoisocitrate + NAD+ <=> Oxaloglutarate + NADH + H+ (R04862, EC 1.1.1.87). Catalysed by homoisocitrate dehydrogenase: C5L36_0C04140.
Oxaloglutarate => 2-Oxoadipate. Oxaloglutarate <=> 2-Oxoadipate + CO2 (R01936, EC 1.1.1.87). Catalysed by homoisocitrate dehydrogenase: C5L36_0C04140.
2-Oxoadipate => Glutaryl-CoA. 2-Oxoadipate + CoA + NAD+ <=> Glutaryl-CoA + CO2 + NADH + H+ (R01933, EC 1.2.1.-). Catalysed by dihydrolipoyl dehydrogenase: C5L36_0A06300; 2-oxoglutarate dehydrogenase E2 component (dihydrolipoamide succinyltransferase): C5L36_0D06400.
2-Oxoadipate <=> L-2-Aminoadipate. L-2-Aminoadipate + 2-Oxoglutarate <=> 2-Oxoadipate + L-Glutamate (R01939, EC 2.6.1.39). Catalysed by aromatic amino acid aminotransferase I / 2-aminoadipate transaminase: C5L36_0A12110, C5L36_0E01100.
Pyruvate => Acetyl-CoA. Pyruvate + CoA + NAD+ <=> Acetyl-CoA + CO2 + NADH + H+ (R00209, EC 1.2.1.104). Catalysed by pyruvate dehydrogenase E1 component subunit alpha: C5L36_0B09180; pyruvate dehydrogenase E1 component subunit beta: C5L36_0B02890; dihydrolipoyl dehydrogenase: C5L36_0A06300; pyruvate dehydrogenase E2 component (dihydrolipoyllysine-residue acetyltransferase): C5L36_0B12580.
3-Methyl-2-oxobutanoic acid => 2-Methylpropanoyl-CoA. 3-Methyl-2-oxobutanoic acid + CoA + NAD+ <=> 2-Methylpropanoyl-CoA + CO2 + NADH + H+ (R01210, EC 1.2.1.25). Catalysed by dihydrolipoyl dehydrogenase: C5L36_0A06300.
2-Oxobutanoate <=> (S)-2-Aminobutanoate. (S)-2-Aminobutanoate + 2-Oxoglutarate <=> 2-Oxobutanoate + L-Glutamate (R10991, EC 2.6.1.42). Catalysed by branched-chain amino acid aminotransferase: C5L36_0B05710, C5L36_0C09980.
(S)-3-Methyl-2-oxopentanoic acid => (S)-2-Methylbutanoyl-CoA. (S)-3-Methyl-2-oxopentanoic acid + CoA + NAD+ <=> (S)-2-Methylbutanoyl-CoA + CO2 + NADH + H+ (R03171, EC 1.2.1.25). Catalysed by dihydrolipoyl dehydrogenase: C5L36_0A06300.
Oxaloacetate <=> L-Aspartate. L-Aspartate + 2-Oxoglutarate <=> Oxaloacetate + L-Glutamate (R00355, EC 2.6.1.1). Catalysed by aspartate aminotransferase, cytoplasmic: C5L36_0A01090; aspartate aminotransferase, mitochondrial: C5L36_0B06490.
alpha-Isopropylmalate => (2R,3S)-3-Isopropylmalate. (2R,3S)-3-Isopropylmalate <=> alpha-Isopropylmalate (R10170, EC 4.2.1.33). Catalysed by 3-isopropylmalate dehydratase: C5L36_0B06020.
(2R,3S)-3-Isopropylmalate => 4-Methyl-2-oxopentanoate. (2R,3S)-3-Isopropylmalate + NAD+ <=> 4-Methyl-2-oxopentanoate + CO2 + NADH + H+ (R10052, EC 1.1.1.85). Catalysed by 3-isopropylmalate dehydrogenase: C5L36_0C07920.
4-Methyl-2-oxopentanoate <=> L-Leucine. L-Leucine + 2-Oxoglutarate <=> 4-Methyl-2-oxopentanoate + L-Glutamate (R01090, EC 2.6.1.42). Catalysed by branched-chain amino acid aminotransferase: C5L36_0B05710, C5L36_0C09980.
4-Methyl-2-oxopentanoate => 3-Methylbutanoyl-CoA. 4-Methyl-2-oxopentanoate + CoA + NAD+ <=> 3-Methylbutanoyl-CoA + CO2 + NADH + H+ (R01651, EC 1.2.1.25). Catalysed by dihydrolipoyl dehydrogenase: C5L36_0A06300.
L-Alanine <=> Pyruvate. L-Alanine + Glyoxylate <=> Pyruvate + Glycine (R00369, EC 2.6.1.44). Catalysed by alanine-glyoxylate transaminase / serine-glyoxylate transaminase / serine-pyruvate transaminase: C5L36_0C06640.
Links 2-Oxo-5-methylthiopentanoic acid and Homomethionine. 2-Oxo-5-methylthiopentanoic acid + L-Amino acid <=> Homomethionine + 2-Oxo acid (R08622, EC 2.6.1.-). Catalysed by branched-chain amino acid aminotransferase: C5L36_0B05710, C5L36_0C09980.
Links 2-Oxo-6-methylthiohexanoic acid and Dihomomethionine. 2-Oxo-6-methylthiohexanoic acid + L-Amino acid <=> Dihomomethionine + 2-Oxo acid (R08626, EC 2.6.1.-). Catalysed by branched-chain amino acid aminotransferase: C5L36_0B05710, C5L36_0C09980.

Modules complete in this genome:
Valine/isoleucine biosynthesis, pyruvate => valine / 2-oxobutanoate => isoleucine (M00019)
Citrate cycle, first carbon oxidation, oxaloacetate => 2-oxoglutarate (M00010)
Citrate cycle, second carbon oxidation, 2-oxoglutarate => oxaloacetate (M00011)
Lysine biosynthesis, 2-oxoglutarate => 2-oxoadipate (M00433)
Leucine biosynthesis, 2-oxoisovalerate => 2-oxoisocaproate (M00432)
Pyruvate oxidation, pyruvate => acetyl-CoA (M00307)
